AGORA2 Bacillus cereus VD156: Drug metabolism
Organism: Bacillus cereus VD156
8 reactions and 9 genes.

1. 5-aminosalicylic acid acetylation (AC5ASAc)
   5-Aminosalicylic Acid (Mesalamine) + Acetyl-CoA -> N-Acetyl-5-Aminosalicylic Acid + Coenzyme A  (cytosol)
   Genes: 1053239.3.2250_48.peg or 1053239.3.3032_48.peg

2. Glycerone Phosphate Phosphohydrolase (Fostamatinib) (ALKP_R788e)
   O2 [extracellular space] + R788 (Fostamatinib) [extracellular space] -> Carbon dioxide [extracellular space] + proton [cytosol] + hydrogenphosphate [cytosol] + R406 [extracellular space]
   Genes: 1053239.3.1262.peg or 1053239.3.2742.peg

3. Chloramphenicol Microbiota nitroreduction (CAP_NR)
   Chloramphenicol + proton + Nicotinamide adenine dinucleotide phosphate - reduced <-> Water + Nicotinamide adenine dinucleotide phosphate + Nitrosochloramphenicol  (cytosol)
   Genes: 1053239.3.2402.peg or 1053239.3.2705.peg

4. Clonazepam Microbiota nitroreduction (CZP_NR)
   Clonazepam + 3 proton + 3 Nicotinamide adenine dinucleotide phosphate - reduced <-> 7-Aminoclonazepam + 2 Water + 3 Nicotinamide adenine dinucleotide phosphate  (cytosol)
   Genes: 1053239.3.2402.peg or 1053239.3.2705.peg

5. Cytidine Deaminase (Gemcitabine) (DFDCYTDD)
   Gemcitabine + Water + proton -> 2,2-Difluorodeoxyuridine + Ammonium  (cytosol)
   Genes: 1053239.3.1307.peg or 1053239.3.3838.peg

6. Cytosine Deaminase (5-Fluorocytosine) (FCSND)
   5-Fluorocytosine + Water + proton -> 5-Fluorouracil + Ammonium  (cytosol)
   Genes: 1053239.3.1054.peg

7. 5-aminosalicylic acid acetylation (ISNZDAc)
   Acetyl-CoA + Isoniazid <-> N-Acetylisoniazid + Coenzyme A  (cytosol)
   Genes: 1053239.3.2250_48.peg or 1053239.3.3032_48.peg

8. Nitrazepam Microbiota nitroreduction (NZP_NR)
   3 proton + 3 Nicotinamide adenine dinucleotide phosphate - reduced + Nitrazepam, Benzalin, Neozepam <-> 7-Amino Nitrozepam + 2 Water + 3 Nicotinamide adenine dinucleotide phosphate  (cytosol)
   Genes: 1053239.3.2402.peg or 1053239.3.2705.peg

Genes: 1053239.3.2250_48.peg, 1053239.3.3032_48.peg, 1053239.3.1262.peg, 1053239.3.2742.peg, 1053239.3.2402.peg, 1053239.3.2705.peg, 1053239.3.1307.peg, 1053239.3.3838.peg, 1053239.3.1054.peg